One subsystem of halo_metacycmodel_100 (Halo-GEM), a genome-scale metabolic model of an organism that the file does not name: 4 reactions and 4 genes.

reaction | equation | compartment | EC | gene rule | PMID
2-oxo-3-hexenedioate decarboxylase | (3E)-2-oxohex-3-enedioate + H+ → CO2 + (2Z)-2-hydroxypenta-2,4-dienoate | system | 4.1.1.77 | TD01GL000437 | -
3-hydroxyanthranilate 3,4-dioxygenase | 3-hydroxyanthranilate + oxygen → 2-amino-3-carboxymuconate-6-semialdehyde + H+ | system | 1.13.11.6 | TD01GL000439 | -
2-amino 3-carboxymuconate 6-semialdehyde decarboxylase;2-amino-3-carboxymuconate-6-semialdehyde decarboxylase;aminocarboxymuconate-semialdehyde decarboxylase;2-amino-3-carboxymuconate 6-semialdehyde decarboxylase | 2-amino-3-carboxymuconate-6-semialdehyde + H+ → (2Z,4E)-2-amino-6-oxohexa-2,4-dienoate + CO2 | system | 4.1.1.45 | TD01GL000440 | -
2-aminomuconic 6-semialdehyde dehydrogenase;2-aminomuconate-semialdehyde dehydrogenase;2-aminomuconate semialdehyde dehydrogenase;2-aminomucoate semialdehyde dehydrogenase;2-aminomuconate 6-semialdehyde dehydrogenase | (2Z,4E)-2-amino-6-oxohexa-2,4-dienoate + NAD+ + H2O → (2Z,4E)-2-aminomuconate + NADH + H+ | system | 1.2.1.32 | TD01GL000433 | -

Genes: TD01GL000440, TD01GL000437, TD01GL000433, TD01GL000439

Subsystem: 2-nitrobenzoate degradation I